One subsystem of AGORA2 Streptococcus salivarius K12, a genome-scale metabolic model of Streptococcus salivarius K12, version 2.01: 100 reactions and 4 genes.

reaction | equation | compartment | EC | gene rule | PMID
10-methyl-undecanoyl-ACPmalonyl-[acyl-carrier-protein] C-acyltransferase (decarboxylating) | 10-methyl-undecanoyl-ACP + proton + Malonyl-[acyl-carrier protein] → 12-methyl-3-oxo-tridecanoyl-ACP + acyl carrier protein + Carbon dioxide | cytosol | 2.3.1.41 | RSSL_RS01980 and RSSL_RS02005 | -
12-methyl-3-oxo-tridecanoyl-ACPNADP+ oxidoreductase | 12-methyl-3-oxo-tridecanoyl-ACP + proton + Nicotinamide adenine dinucleotide phosphate - reduced ⇌ 12-methyl-3-hydroxy-tridecanoyl-ACP + Nicotinamide adenine dinucleotide phosphate | cytosol | 1.1.1.100 | RSSL_RS02000 | -
12-methyl-tridecanoyl-ACPmalonyl-[acyl-carrier-protein] C-acyltransferase (decarboxylating) | 12-methyl-tridecanoyl-ACP + proton + Malonyl-[acyl-carrier protein] → 14-methyl-3-oxo-pentadecanoyl-ACP + acyl carrier protein + Carbon dioxide | cytosol | 2.3.1.41 | RSSL_RS01980 and RSSL_RS02005 | -
14-methyl-3-oxo-pentadecanoyl-ACPNADP+ oxidoreductase | 14-methyl-3-oxo-pentadecanoyl-ACP + proton + Nicotinamide adenine dinucleotide phosphate - reduced ⇌ 14-methyl-3-hydroxy-pentadecanoyl-ACP + Nicotinamide adenine dinucleotide phosphate | cytosol | 1.1.1.100 | RSSL_RS02000 | -
2-methylpropionyl-ACPmalonyl-[acyl-carrier-protein] C-acyltransferase (decarboxylating) | 2-methylpropionyl-ACP,isobutyryl-ACP + proton + Malonyl-[acyl-carrier protein] → 4-methyl-3-oxo-pentanoyl-ACP + acyl carrier protein + Carbon dioxide | cytosol | 2.3.1.41 | RSSL_RS01980 and RSSL_RS02005 | -
4-methyl-3-oxo-pentanoyl-ACPNADP+ oxidoreductase | 4-methyl-3-oxo-pentanoyl-ACP + proton + Nicotinamide adenine dinucleotide phosphate - reduced ⇌ 4-methyl-3-hydroxy-pentanoyl-ACP + Nicotinamide adenine dinucleotide phosphate | cytosol | 1.1.1.100 | RSSL_RS02000 | -
3-methylbutanoyl-ACPmalonyl-[acyl-carrier-protein] C-acyltransferase (decarboxylating) | 3-methylbutanoyl-ACP,isovaleryl-ACP + proton + Malonyl-[acyl-carrier protein] → 5-methyl-3-oxo-hexanoyl-ACP + acyl carrier protein + Carbon dioxide | cytosol | 2.3.1.41 | RSSL_RS02005 and RSSL_RS01980 | -
5-methyl-3-oxo-hexanoyl-ACPNADP+ oxidoreductase | 5-methyl-3-oxo-hexanoyl-ACP + proton + Nicotinamide adenine dinucleotide phosphate - reduced ⇌ 5-methyl-3-hydroxy-hexanoyl-ACP + Nicotinamide adenine dinucleotide phosphate | cytosol | 1.1.1.100 | RSSL_RS02000 | -
5-methyl-3-hydroxy-hexanoyl-ACP hydro-lyase | 5-methyl-3-hydroxy-hexanoyl-ACP → 5-methyl-trans-hex-2-enoyl-ACP + Water | cytosol | 4.2.1.59 | - | -
5-methyl-trans-hex-2-enoyl-ACPNAD+ oxidoreductase (A-specific) | 5-methyl-trans-hex-2-enoyl-ACP + proton + Nicotinamide adenine dinucleotide - reduced → 5-methyl-hexanoyl-ACP + Nicotinamide adenine dinucleotide | cytosol | 1.3.1.9 | - | -
5-methyl-hexanoyl-ACPmalonyl-[acyl-carrier-protein] C-acyltransferase (decarboxylating) | 5-methyl-hexanoyl-ACP + proton + Malonyl-[acyl-carrier protein] → 7-methyl-3-oxo-octanoyl-ACP + acyl carrier protein + Carbon dioxide | cytosol | 2.3.1.41 | RSSL_RS02005 and RSSL_RS01980 | -
7-methyl-3-oxo-octanoyl-ACPNADP+ oxidoreductase | 7-methyl-3-oxo-octanoyl-ACP + proton + Nicotinamide adenine dinucleotide phosphate - reduced ⇌ 7-methyl-3-hydroxy-octanoyl-ACP + Nicotinamide adenine dinucleotide phosphate | cytosol | 1.1.1.100 | RSSL_RS02000 | -
7-methyl-3-hydroxy-octanoyl-ACP hydro-lyase | 7-methyl-3-hydroxy-octanoyl-ACP → 7-methyl-trans-oct-2-enoyl-ACP + Water | cytosol | 4.2.1.59 | - | -
7-methyl-trans-oct-2-enoyl-ACPNAD+ oxidoreductase (A-specific) | 7-methyl-trans-oct-2-enoyl-ACP + proton + Nicotinamide adenine dinucleotide - reduced → 7-methyl-octanoyl-ACP + Nicotinamide adenine dinucleotide | cytosol | 1.3.1.9 | - | -
7-methyl-octanoyl-ACPmalonyl-[acyl-carrier-protein] C-acyltransferase (decarboxylating) | 7-methyl-octanoyl-ACP + proton + Malonyl-[acyl-carrier protein] → 9-methyl-3-oxo-decanoyl-ACP + acyl carrier protein + Carbon dioxide | cytosol | 2.3.1.41 | RSSL_RS02005 and RSSL_RS01980 | -
9-methyl-3-oxo-decanoyl-ACPNADP+ oxidoreductase | 9-methyl-3-oxo-decanoyl-ACP + proton + Nicotinamide adenine dinucleotide phosphate - reduced ⇌ 9-methyl-3-hydroxy-decanoyl-ACP + Nicotinamide adenine dinucleotide phosphate | cytosol | 1.1.1.100 | RSSL_RS02000 | -
9-methyl-3-hydroxy-decanoyl-ACP hydro-lyase | 9-methyl-3-hydroxy-decanoyl-ACP → 9-methyl-trans-dec-2-enoyl-ACP + Water | cytosol | 4.2.1.59 | - | -
9-methyl-trans-dec-2-enoyl-ACPNAD+ oxidoreductase (A-specific) | 9-methyl-trans-dec-2-enoyl-ACP + proton + Nicotinamide adenine dinucleotide - reduced → 9-methyl-decanoyl-ACP + Nicotinamide adenine dinucleotide | cytosol | 1.3.1.9 | - | -
9-methyl-decanoyl-ACPmalonyl-[acyl-carrier-protein] C-acyltransferase (decarboxylating) | 9-methyl-decanoyl-ACP + proton + Malonyl-[acyl-carrier protein] → 11-methyl-3-oxo-dodecanoyl-ACP + acyl carrier protein + Carbon dioxide | cytosol | 2.3.1.41 | RSSL_RS02005 and RSSL_RS01980 | -
11-methyl-3-oxo-dodecanoyl-ACPNADP+ oxidoreductase | 11-methyl-3-oxo-dodecanoyl-ACP + proton + Nicotinamide adenine dinucleotide phosphate - reduced ⇌ 11-methyl-3-hydroxy-dodecanoyl-ACP + Nicotinamide adenine dinucleotide phosphate | cytosol | 1.1.1.100 | RSSL_RS02000 | -
11-methyl-3-hydroxy-dodecanoyl-ACP hydro-lyase | 11-methyl-3-hydroxy-dodecanoyl-ACP → 11-methyl-trans-dodec-2-enoyl-ACP + Water | cytosol | 4.2.1.59 | - | -
11-methyl-trans-dodec-2-enoyl-ACPNAD+ oxidoreductase (A-specific) | 11-methyl-trans-dodec-2-enoyl-ACP + proton + Nicotinamide adenine dinucleotide - reduced → 11-methyl-dodecanoyl-ACP + Nicotinamide adenine dinucleotide | cytosol | 1.3.1.9 | - | -
11-methyl-dodecanoyl-ACPmalonyl-[acyl-carrier-protein] C-acyltransferase (decarboxylating) | 11-methyl-dodecanoyl-ACP + proton + Malonyl-[acyl-carrier protein] → 13-methyl-3-oxo-tetra-decanoyl-ACP + acyl carrier protein + Carbon dioxide | cytosol | 2.3.1.41 | RSSL_RS01980 and RSSL_RS02005 | -
13-methyl-3-oxo-tetra-decanoyl-ACPNADP+ oxidoreductase | 13-methyl-3-oxo-tetra-decanoyl-ACP + proton + Nicotinamide adenine dinucleotide phosphate - reduced ⇌ 13-methyl-3-hydroxy-tetra-decanoyl-ACP + Nicotinamide adenine dinucleotide phosphate | cytosol | 1.1.1.100 | RSSL_RS02000 | -
13-methyl-3-hydroxy-tetra-decanoyl-ACP hydro-lyase | 13-methyl-3-hydroxy-tetra-decanoyl-ACP → 13-methyl-trans-tetra-dec-2-enoyl-ACP + Water | cytosol | 4.2.1.59 | - | -
13-methyl-trans-tetra-dec-2-enoyl-ACPNAD+ oxidoreductase (A-specific) | 13-methyl-trans-tetra-dec-2-enoyl-ACP + proton + Nicotinamide adenine dinucleotide - reduced → 13-methyl-tetra-decanoyl-ACP + Nicotinamide adenine dinucleotide | cytosol | 1.3.1.9 | - | -
13-methyl-tetra-decanoyl-ACPmalonyl-[acyl-carrier-protein] C-acyltransferase (decarboxylating) | 13-methyl-tetra-decanoyl-ACP + proton + Malonyl-[acyl-carrier protein] → 15-methyl-3-oxo-hexa-decanoyl-ACP + acyl carrier protein + Carbon dioxide | cytosol | 2.3.1.41 | RSSL_RS02005 and RSSL_RS01980 | -
15-methyl-3-oxo-hexa-decanoyl-ACPNADP+ oxidoreductase | 15-methyl-3-oxo-hexa-decanoyl-ACP + proton + Nicotinamide adenine dinucleotide phosphate - reduced ⇌ 15-methyl-3-hydroxy-hexa-decanoyl-ACP + Nicotinamide adenine dinucleotide phosphate | cytosol | 1.1.1.100 | RSSL_RS02000 | -
15-methyl-3-hydroxy-hexa-decanoyl-ACP hydro-lyase | 15-methyl-3-hydroxy-hexa-decanoyl-ACP → 15-methyl-trans-hexa-dec-2-enoyl-ACP + Water | cytosol | 4.2.1.59 | - | -
15-methyl-trans-hexa-dec-2-enoyl-ACPNAD+ oxidoreductase (A-specific) | 15-methyl-trans-hexa-dec-2-enoyl-ACP + proton + Nicotinamide adenine dinucleotide - reduced → 15-methyl-hexa-decanoyl-ACP + Nicotinamide adenine dinucleotide | cytosol | 1.3.1.9 | - | -
4-methyl-3-oxo-hexanoyl-ACPmalonyl-[acyl-carrier-protein] C-acyltransferase (decarboxylating) | 2-methylbutanoyl-ACP,2-methylbutyryl-ACP + proton + Malonyl-[acyl-carrier protein] → 4-methyl-3-oxo-hexanoyl-ACP + acyl carrier protein + Carbon dioxide | cytosol | 2.3.1.41 | RSSL_RS01980 and RSSL_RS02005 | -
4-methyl-3-oxo-hexanoyl-ACPNADP+ oxidoreductase | 4-methyl-3-oxo-hexanoyl-ACP + proton + Nicotinamide adenine dinucleotide phosphate - reduced ⇌ 4-methyl-3-hydroxy-hexanoyl-ACP + Nicotinamide adenine dinucleotide phosphate | cytosol | 1.1.1.100 | RSSL_RS02000 | -
4-methyl-3-hydroxy-hexanoyl-ACP hydro-lyase | 4-methyl-3-hydroxy-hexanoyl-ACP → 4-methyl-trans-hex-2-enoyl-ACP + Water | cytosol | 4.2.1.59 | - | -
4-methyl-trans-hex-2-enoyl-ACPNAD+ oxidoreductase (A-specific) | 4-methyl-trans-hex-2-enoyl-ACP + proton + Nicotinamide adenine dinucleotide - reduced → 4-methyl-hexanoyl-ACP + Nicotinamide adenine dinucleotide | cytosol | 1.3.1.9 | - | -
4-methyl-hexanoyl-ACPmalonyl-[acyl-carrier-protein] C-acyltransferase (decarboxylating) | 4-methyl-hexanoyl-ACP + proton + Malonyl-[acyl-carrier protein] → 6-methyl-3-oxo-octanoyl-ACP + acyl carrier protein + Carbon dioxide | cytosol | 2.3.1.41 | RSSL_RS02005 and RSSL_RS01980 | -
6-methyl-3-oxo-octanoyl-ACPNADP+ oxidoreductase | 6-methyl-3-oxo-octanoyl-ACP + proton + Nicotinamide adenine dinucleotide phosphate - reduced ⇌ 6-methyl-3-hydroxy-octanoyl-ACP + Nicotinamide adenine dinucleotide phosphate | cytosol | 1.1.1.100 | RSSL_RS02000 | -
6-methyl-3-hydroxy-octanoyl-ACP hydro-lyase | 6-methyl-3-hydroxy-octanoyl-ACP → 6-methyl-trans-oct-2-enoyl-ACP + Water | cytosol | 4.2.1.59 | - | -
6-methyl-trans-oct-2-enoyl-ACPNAD+ oxidoreductase (A-specific) | 6-methyl-trans-oct-2-enoyl-ACP + proton + Nicotinamide adenine dinucleotide - reduced → 6-methyl-octanoyl-ACP + Nicotinamide adenine dinucleotide | cytosol | 1.3.1.9 | - | -
6-methyl-octanoyl-ACPmalonyl-[acyl-carrier-protein] C-acyltransferase (decarboxylating) | 6-methyl-octanoyl-ACP + proton + Malonyl-[acyl-carrier protein] → 8-methyl-3-oxo-decanoyl-ACP + acyl carrier protein + Carbon dioxide | cytosol | 2.3.1.41 | RSSL_RS02005 and RSSL_RS01980 | -
8-methyl-3-oxo-decanoyl-ACPNADP+ oxidoreductase | 8-methyl-3-oxo-decanoyl-ACP + proton + Nicotinamide adenine dinucleotide phosphate - reduced ⇌ 8-methyl-3-hydroxy-decanoyl-ACP + Nicotinamide adenine dinucleotide phosphate | cytosol | 1.1.1.100 | RSSL_RS02000 | -
8-methyl-3-hydroxy-decanoyl-ACP hydro-lyase | 8-methyl-3-hydroxy-decanoyl-ACP → 8-methyl-trans-dec-2-enoyl-ACP + Water | cytosol | 4.2.1.59 | - | -
8-methyl-trans-dec-2-enoyl-ACPNAD+ oxidoreductase (A-specific) | 8-methyl-trans-dec-2-enoyl-ACP + proton + Nicotinamide adenine dinucleotide - reduced → 8-methyl-decanoyl-ACP + Nicotinamide adenine dinucleotide | cytosol | 1.3.1.9 | - | -
8-methyl-decanoyl-ACPmalonyl-[acyl-carrier-protein] C-acyltransferase (decarboxylating) | 8-methyl-decanoyl-ACP + proton + Malonyl-[acyl-carrier protein] → 10-methyl-3-oxo-dodecanoyl-ACP + acyl carrier protein + Carbon dioxide | cytosol | 2.3.1.41 | RSSL_RS02005 and RSSL_RS01980 | -
10-methyl-3-oxo-dodecanoyl-ACPNADP+ oxidoreductase | 10-methyl-3-oxo-dodecanoyl-ACP + proton + Nicotinamide adenine dinucleotide phosphate - reduced ⇌ 10-methyl-3-hydroxy-dodecanoyl-ACP + Nicotinamide adenine dinucleotide phosphate | cytosol | 1.1.1.100 | RSSL_RS02000 | -
10-methyl-3-hydroxy-dodecanoyl-ACP hydro-lyase | 10-methyl-3-hydroxy-dodecanoyl-ACP → 10-methyl-trans-dodec-2-enoyl-ACP + Water | cytosol | 4.2.1.59 | - | -
10-methyl-trans-dodec-2-enoyl-ACPNAD+ oxidoreductase (A-specific) | 10-methyl-trans-dodec-2-enoyl-ACP + proton + Nicotinamide adenine dinucleotide - reduced → 10-methyl-dodecanoyl-ACP + Nicotinamide adenine dinucleotide | cytosol | 1.3.1.9 | - | -
10-methyl-dodecanoyl-ACPmalonyl-[acyl-carrier-protein] C-acyltransferase (decarboxylating) | 10-methyl-dodecanoyl-ACP + proton + Malonyl-[acyl-carrier protein] → 12-methyl-3-oxo-tetra-decanoyl-ACP + acyl carrier protein + Carbon dioxide | cytosol | 2.3.1.41 | RSSL_RS02005 and RSSL_RS01980 | -
12-methyl-3-oxo-tetra-decanoyl-ACPNADP+ oxidoreductase | 12-methyl-3-oxo-tetra-decanoyl-ACP + proton + Nicotinamide adenine dinucleotide phosphate - reduced ⇌ 12-methyl-3-hydroxy-tetra-decanoyl-ACP + Nicotinamide adenine dinucleotide phosphate | cytosol | 1.1.1.100 | RSSL_RS02000 | -
12-methyl-3-hydroxy-tetra-decanoyl-ACP hydro-lyase | 12-methyl-3-hydroxy-tetra-decanoyl-ACP → 12-methyl-trans-tetra-dec-2-enoyl-ACP + Water | cytosol | 4.2.1.59 | - | -
12-methyl-trans-tetra-dec-2-enoyl-ACPNAD+ oxidoreductase (A-specific) | 12-methyl-trans-tetra-dec-2-enoyl-ACP + proton + Nicotinamide adenine dinucleotide - reduced → 12-methyl-tetra-decanoyl-ACP + Nicotinamide adenine dinucleotide | cytosol | 1.3.1.9 | - | -
12-methyl-tetra-decanoyl-ACPmalonyl-[acyl-carrier-protein] C-acyltransferase (decarboxylating) | 12-methyl-tetra-decanoyl-ACP + proton + Malonyl-[acyl-carrier protein] → 14-methyl-3-oxo-hexa-decanoyl-ACP + acyl carrier protein + Carbon dioxide | cytosol | 2.3.1.41 | RSSL_RS02005 and RSSL_RS01980 | -
14-methyl-3-oxo-hexa-decanoyl-ACPNADP+ oxidoreductase | 14-methyl-3-oxo-hexa-decanoyl-ACP + proton + Nicotinamide adenine dinucleotide phosphate - reduced ⇌ 14-methyl-3-hydroxy-hexa-decanoyl-ACP + Nicotinamide adenine dinucleotide phosphate | cytosol | 1.1.1.100 | RSSL_RS02000 | -
14-methyl-3-hydroxy-hexa-decanoyl-ACP hydro-lyase | 14-methyl-3-hydroxy-hexa-decanoyl-ACP → 14-methyl-trans-hexa-dec-2-enoyl-ACP + Water | cytosol | 4.2.1.59 | - | -
14-methyl-trans-hexa-dec-2-enoyl-ACPNAD+ oxidoreductase (A-specific) | 14-methyl-trans-hexa-dec-2-enoyl-ACP + proton + Nicotinamide adenine dinucleotide - reduced → 14-methyl-hexa-decanoyl-ACP + Nicotinamide adenine dinucleotide | cytosol | 1.3.1.9 | - | -
4-methyl-pentanoyl-ACPmalonyl-[acyl-carrier-protein] C-acyltransferase (decarboxylating) | 4-methyl-pentanoyl-ACP + proton + Malonyl-[acyl-carrier protein] → 6-methyl-3-oxo-heptanoyl-ACP + acyl carrier protein + Carbon dioxide | cytosol | 2.3.1.41 | RSSL_RS02005 and RSSL_RS01980 | -
6-methyl-3-oxo-heptanoyl-ACPNADP+ oxidoreductase | 6-methyl-3-oxo-heptanoyl-ACP + proton + Nicotinamide adenine dinucleotide phosphate - reduced ⇌ 6-methyl-3-hydroxy-heptanoyl-ACP + Nicotinamide adenine dinucleotide phosphate | cytosol | 1.1.1.100 | RSSL_RS02000 | -
6-methyl-heptanoyl-ACPmalonyl-[acyl-carrier-protein] C-acyltransferase (decarboxylating) | 6-methyl-heptanoyl-ACP + proton + Malonyl-[acyl-carrier protein] → 8-methyl-3-oxo-nonanoyl-ACP + acyl carrier protein + Carbon dioxide | cytosol | 2.3.1.41 | RSSL_RS02005 and RSSL_RS01980 | -
8-methyl-3-oxo-nonanoyl-ACPNADP+ oxidoreductase | 8-methyl-3-oxo-nonanoyl-ACP + proton + Nicotinamide adenine dinucleotide phosphate - reduced ⇌ 8-methyl-3-hydroxy-nonanoyl-ACP + Nicotinamide adenine dinucleotide phosphate | cytosol | 1.1.1.100 | RSSL_RS02000 | -
8-methyl-nonanoyl-ACPmalonyl-[acyl-carrier-protein] C-acyltransferase (decarboxylating) | 8-methyl-nonanoyl-ACP + proton + Malonyl-[acyl-carrier protein] → 10-methyl-3-oxo-undecanoyl-ACP + acyl carrier protein + Carbon dioxide | cytosol | 2.3.1.41 | RSSL_RS01980 and RSSL_RS02005 | -
10-methyl-3-oxo-undecanoyl-ACPNADP+ oxidoreductase | 10-methyl-3-oxo-undecanoyl-ACP + proton + Nicotinamide adenine dinucleotide phosphate - reduced ⇌ 10-methyl-3-hydroxy-undecanoyl-ACP + Nicotinamide adenine dinucleotide phosphate | cytosol | 1.1.1.100 | RSSL_RS02000 | -
3-hydroxyacyl-CoA dehydratase (3-hydroxybutanoyl-CoA) | (S)-3-hydroxybutanoyl-CoA(4-) ⇌ crotonoyl-CoA(4-) + Water | cytosol | 4.2.1.17 | WP_037597443.1 | -
3-hydroxyacyl-CoA dehydratase (3-hydroxyisobutyryl-CoA) | 2-Methylprop-2-enoyl-CoA + Water → (S)-3-Hydroxyisobutyryl-CoA | cytosol | 4.2.1.17 | WP_037597443.1 | -
3-hydroxyacyl-CoA dehydratase (3-hydroxyoctanoyl-CoA) | (S)-3-Hydroxyoctanoyl-CoA ⇌ Water + trans-Oct-2-enoyl-CoA | cytosol | 4.2.1.17 | WP_037597443.1 | -
3-hydroxyacyl-CoA dehydratase (3-hydroxydecanoyl-CoA) | (S)-3-Hydroxydecanoyl-CoA ⇌ trans-Dec-2-enoyl-CoA + Water | cytosol | 4.2.1.17 | WP_037597443.1 | -
3-hydroxyacyl-CoA dehydratase (3-hydroxydodecanoyl-CoA) | (S)-3-Hydroxydodecanoyl-CoA ⇌ trans-Dodec-2-enoyl-CoA + Water | cytosol | 4.2.1.17 | WP_037597443.1 | -
3-hydroxyacyl-CoA dehydratase (3-hydroxytetradecanoyl-CoA) | (S)-3-Hydroxytetradecanoyl-CoA ⇌ Water + trans-Tetradec-2-enoyl-CoA | cytosol | 4.2.1.17 | WP_037597443.1 | -
3-hydroxyacyl-CoA dehydratase (3-hydroxyhexadecanoyl-CoA) | (S)-3-Hydroxyhexadecanoyl-CoA ⇌ Water + trans-Hexadec-2-enoyl-CoA | cytosol | 4.2.1.17 | WP_037597443.1 | -
2-Methylprop-2-enoyl-CoA (2-Methylbut-2-enoyl-CoA) | 2-methylcrotonoyl-CoA(4-) + Water ⇌ (2S,3S)-3-hydroxy-2-methylbutanoyl-CoA(4-) | cytosol | 4.2.1.17 | WP_037597443.1 | -
beta-ketoacyl-ACP synthase | Acetyl-ACP + proton + Malonyl-[acyl-carrier protein] → acyl carrier protein + Acetoacetyl-ACP + Carbon dioxide | cytosol | 2.3.1.41 | RSSL_RS01980 and RSSL_RS02005 | -
3-oxoacyl-[acyl-carrier-protein] reductase (n-C4:0) | Acetoacetyl-ACP + proton + Nicotinamide adenine dinucleotide phosphate - reduced ⇌ (3R)-3-Hydroxyacyl-[acyl-carrier protein] + Nicotinamide adenine dinucleotide phosphate | cytosol | 1.1.1.100 | RSSL_RS02000 | -
3-hydroxyacyl-[acyl-carrier-protein] dehydratase (n-C4:0) | (3R)-3-Hydroxyacyl-[acyl-carrier protein] → But-2-enoyl-[acyl-carrier protein] + Water | cytosol | 4.2.1.59 | - | -
enoyl-[acyl-carrier-protein] reductase (NADH) (n-C4:0) | But-2-enoyl-[acyl-carrier protein] + proton + Nicotinamide adenine dinucleotide - reduced → Butyryl-ACP (n-C4:0ACP) + Nicotinamide adenine dinucleotide | cytosol | 1.3.1.9 | - | -
3-oxoacyl-[acyl-carrier-protein] synthase (n-C6:0) | Butyryl-ACP (n-C4:0ACP) + proton + Malonyl-[acyl-carrier protein] → 3-Oxohexanoyl-[acyl-carrier protein] + acyl carrier protein + Carbon dioxide | cytosol | 2.3.1.41 | RSSL_RS01980 and RSSL_RS02005 | -
3-oxoacyl-[acyl-carrier-protein] reductase (n-C6:0) | 3-Oxohexanoyl-[acyl-carrier protein] + proton + Nicotinamide adenine dinucleotide phosphate - reduced ⇌ (R)-3-Hydroxyhexanoyl-[acyl-carrier protein] + Nicotinamide adenine dinucleotide phosphate | cytosol | 1.1.1.100 | RSSL_RS02000 | -
3-hydroxyacyl-[acyl-carrier-protein] dehydratase (n-C6:0) | (R)-3-Hydroxyhexanoyl-[acyl-carrier protein] → Water + trans-Hex-2-enoyl-[acyl-carrier protein] | cytosol | 4.2.1.59 | - | -
enoyl-[acyl-carrier-protein] reductase (NADH) (n-C6:0) | proton + Nicotinamide adenine dinucleotide - reduced + trans-Hex-2-enoyl-[acyl-carrier protein] → Hexanoyl-ACP (n-C6:0ACP) + Nicotinamide adenine dinucleotide | cytosol | 1.3.1.9 | - | -
3-oxoacyl-[acyl-carrier-protein] synthase (n-C8:0) | proton + Hexanoyl-ACP (n-C6:0ACP) + Malonyl-[acyl-carrier protein] → 3-Oxooctanoyl-[acyl-carrier protein] + acyl carrier protein + Carbon dioxide | cytosol | 2.3.1.41 | RSSL_RS02005 and RSSL_RS01980 | -
3-oxoacyl-[acyl-carrier-protein] reductase (n-C8:0) | 3-Oxooctanoyl-[acyl-carrier protein] + proton + Nicotinamide adenine dinucleotide phosphate - reduced ⇌ (R)-3-Hydroxyoctanoyl-[acyl-carrier protein] + Nicotinamide adenine dinucleotide phosphate | cytosol | 1.1.1.100 | RSSL_RS02000 | -
3-hydroxyacyl-[acyl-carrier-protein] dehydratase (n-C8:0) | (R)-3-Hydroxyoctanoyl-[acyl-carrier protein] → Water + trans-Oct-2-enoyl-[acyl-carrier protein] | cytosol | 4.2.1.59 | - | -
enoyl-[acyl-carrier-protein] reductase (NADH) (n-C8:0) | proton + Nicotinamide adenine dinucleotide - reduced + trans-Oct-2-enoyl-[acyl-carrier protein] → Nicotinamide adenine dinucleotide + Octanoyl-ACP (n-C8:0ACP) | cytosol | 1.3.1.9 | - | -
3-oxoacyl-[acyl-carrier-protein] synthase (n-C10:0) | proton + Malonyl-[acyl-carrier protein] + Octanoyl-ACP (n-C8:0ACP) → 3-Oxodecanoyl-[acyl-carrier protein] + acyl carrier protein + Carbon dioxide | cytosol | 2.3.1.41 | RSSL_RS02005 and RSSL_RS01980 | -
3-oxoacyl-[acyl-carrier-protein] reductase (n-C10:0) | 3-Oxodecanoyl-[acyl-carrier protein] + proton + Nicotinamide adenine dinucleotide phosphate - reduced ⇌ (R)-3-Hydroxydecanoyl-[acyl-carrier protein] + Nicotinamide adenine dinucleotide phosphate | cytosol | 1.1.1.100 | RSSL_RS02000 | -
3-hydroxyacyl-[acyl-carrier-protein] dehydratase (n-C10:0) | (R)-3-Hydroxydecanoyl-[acyl-carrier protein] → Water + trans-Dec-2-enoyl-[acyl-carrier protein] | cytosol | 4.2.1.59 | - | -
enoyl-[acyl-carrier-protein] reductase (NADH) (n-C10:0) | proton + Nicotinamide adenine dinucleotide - reduced + trans-Dec-2-enoyl-[acyl-carrier protein] → Decanoyl-ACP (n-C10:0ACP) + Nicotinamide adenine dinucleotide | cytosol | 1.3.1.9 | - | -
3-oxoacyl-[acyl-carrier-protein] synthase (n-C12:0) | Decanoyl-ACP (n-C10:0ACP) + proton + Malonyl-[acyl-carrier protein] → 3-Oxododecanoyl-[acyl-carrier protein] + acyl carrier protein + Carbon dioxide | cytosol | 2.3.1.41 | RSSL_RS02005 and RSSL_RS01980 | -
3-oxoacyl-[acyl-carrier-protein] reductase (n-C12:0) | 3-Oxododecanoyl-[acyl-carrier protein] + proton + Nicotinamide adenine dinucleotide phosphate - reduced ⇌ (R)-3-Hydroxydodecanoyl-[acyl-carrier protein] + Nicotinamide adenine dinucleotide phosphate | cytosol | 1.1.1.100 | RSSL_RS02000 | -
3-hydroxyacyl-[acyl-carrier-protein] dehydratase (n-C12:0) | (R)-3-Hydroxydodecanoyl-[acyl-carrier protein] → Water + trans-Dodec-2-enoyl-[acyl-carrier protein] | cytosol | 4.2.1.59 | - | -
enoyl-[acyl-carrier-protein] reductase (NADH) (n-C12:0) | proton + Nicotinamide adenine dinucleotide - reduced + trans-Dodec-2-enoyl-[acyl-carrier protein] → Dodecanoyl-ACP (n-C12:0ACP) + Nicotinamide adenine dinucleotide | cytosol | 1.3.1.9 | - | -
3-oxoacyl-[acyl-carrier-protein] synthase (n-C14:0) | Dodecanoyl-ACP (n-C12:0ACP) + proton + Malonyl-[acyl-carrier protein] → 3-Oxotetradecanoyl-[acyl-carrier protein] + acyl carrier protein + Carbon dioxide | cytosol | 2.3.1.41 | RSSL_RS01980 and RSSL_RS02005 | -
3-oxoacyl-[acyl-carrier-protein] reductase (n-C14:0) | 3-Oxotetradecanoyl-[acyl-carrier protein] + proton + Nicotinamide adenine dinucleotide phosphate - reduced ⇌ (R)-3-Hydroxytetradecanoyl-[acyl-carrier protein] + Nicotinamide adenine dinucleotide phosphate | cytosol | 1.1.1.100 | RSSL_RS02000 | -
3-hydroxyacyl-[acyl-carrier-protein] dehydratase (n-C14:0) | (R)-3-Hydroxytetradecanoyl-[acyl-carrier protein] → Water + trans-Tetradec-2-enoyl-[acyl-carrier protein] | cytosol | 4.2.1.59 | - | -
enoyl-[acyl-carrier-protein] reductase (NADH) (n-C14:0) | proton + Nicotinamide adenine dinucleotide - reduced + trans-Tetradec-2-enoyl-[acyl-carrier protein] → Myristoyl-ACP (n-C14:0ACP) + Nicotinamide adenine dinucleotide | cytosol | 1.3.1.9 | - | -
3-oxoacyl-[acyl-carrier-protein] synthase (n-C16:0) | proton + Malonyl-[acyl-carrier protein] + Myristoyl-ACP (n-C14:0ACP) → 3-Oxohexadecanoyl-[acyl-carrier protein] + acyl carrier protein + Carbon dioxide | cytosol | 2.3.1.41 | RSSL_RS01980 and RSSL_RS02005 | -
3-oxoacyl-[acyl-carrier-protein] reductase (n-C16:0) | 3-Oxohexadecanoyl-[acyl-carrier protein] + proton + Nicotinamide adenine dinucleotide phosphate - reduced ⇌ R-3-hydroxypalmitoyl-[acyl-carrier protein] + Nicotinamide adenine dinucleotide phosphate | cytosol | 1.1.1.100 | RSSL_RS02000 | -
3-hydroxyacyl-[acyl-carrier-protein] dehydratase (n-C16:0) | R-3-hydroxypalmitoyl-[acyl-carrier protein] → Water + trans-Hexadec-2-enoyl-[acyl-carrier protein] | cytosol | 4.2.1.59 | - | -
enoyl-[acyl-carrier-protein] reductase (NADH) (n-C16:0) | proton + Nicotinamide adenine dinucleotide - reduced + trans-Hexadec-2-enoyl-[acyl-carrier protein] → Nicotinamide adenine dinucleotide + Palmitoyl-ACP (n-C16:0ACP) | cytosol | 1.3.1.9 | - | -
3-oxoacyl-[acyl-carrier-protein] synthase (n-C18:0) | proton + Malonyl-[acyl-carrier protein] + Palmitoyl-ACP (n-C16:0ACP) → 3-Oxooctadecanoyl-[acyl-carrier protein] + acyl carrier protein + Carbon dioxide | cytosol | 2.3.1.41 | RSSL_RS02005 and RSSL_RS01980 | -
3-oxoacyl-[acyl-carrier-protein] reductase (n-C18:0) | 3-Oxooctadecanoyl-[acyl-carrier protein] + proton + Nicotinamide adenine dinucleotide phosphate - reduced ⇌ (R)-3-Hydroxyoctadecanoyl-[acyl-carrier protein] + Nicotinamide adenine dinucleotide phosphate | cytosol | 1.1.1.100 | RSSL_RS02000 | -
3-hydroxyacyl-[acyl-carrier-protein] dehydratase (n-C18:0) | (R)-3-Hydroxyoctadecanoyl-[acyl-carrier protein] → Water + trans-octadec-2-enoyl-[acyl-carrier protein] | cytosol | 4.2.1.59 | - | -
enoyl-[acyl-carrier-protein] reductase (NADH) (n-C18:0) | proton + Nicotinamide adenine dinucleotide - reduced + trans-octadec-2-enoyl-[acyl-carrier protein] → Nicotinamide adenine dinucleotide + Octadecanoyl-ACP (n-C18:0ACP) | cytosol | 1.3.1.9 | - | -

Subsystem: Fatty acid synthesis